# Cardiolipin Biosynthesis CL(i-14:0/i-12:0/a-13:0/i-13:0)[rac] (SMP0555083)

Organism: Bos taurus
Category: Metabolite Pathway / Metabolic
Propagated by homology from SMP0377004

## Description
Cardiolipin (CL) is an important component of the inner mitochondrial membrane where it constitutes about 20% of the total lipid composition. It is essential for the optimal function of numerous enzymes that are involved in mitochondrial energy metabolism (Wikipedia). Cardiolipin biosynthesis occurs mainly in the mitochondria, but there also exists an alternative synthesis route for CDP-diacylglycerol that takes place in the endoplasmic reticulum. This second route may supplement this pathway. All membrane-localized enzymes are coloured dark green in the image. First, dihydroxyacetone phosphate (or glycerone phosphate) from glycolysis is used by the cytosolic enzyme glycerol-3-phosphate dehydrogenase [NAD(+)] to synthesize sn-glycerol 3-phosphate. Second, the mitochondrial outer membrane enzyme glycerol-3-phosphate acyltransferase esterifies an acyl-group to the sn-1 position of sn-glycerol 3-phosphate to form 1-acyl-sn-glycerol 3-phosphate (lysophosphatidic acid or LPA). Third, the enzyme 1-acyl-sn-glycerol-3-phosphate acyltransferase converts LPA into phosphatidic acid (PA or 1,2-diacyl-sn-glycerol 3-phosphate) by esterifying an acyl-group to the sn-2 position of the glycerol backbone. PA is then transferred to the inner mitochondrial membrane to continue cardiolipin synthesis. Fourth, magnesium-dependent phosphatidate cytidylyltransferase catalyzes the conversion of PA into CDP-diacylglycerol. Fifth, CDP-diacylglycerol--glycerol-3-phosphate 3-phosphatidyltransferase synthesizes phosphatidylglycerophosphate (PGP). Sixth, phosphatidylglycerophosphatase and protein-tyrosine phosphatase dephosphorylates PGP to form phosphatidylglycerol (PG). Last, cardiolipin synthase catalyzes the synthesis of cardiolipin by transferring a phosphatidyl group from a second CDP-diacylglycerol to PG. It requires a divalent metal cation cofactor.

## Reactions among these elements
1. Dihydroxyacetone phosphate + NADH => Glycerol 3-phosphate + NAD; catalyst: Glycerol-3-phosphate dehydrogenase [NAD(+)], cytoplasmic (GPD1)
2. Isotetradecanoyl-CoA + Glycerol 3-phosphate => Coenzyme A + LysoPA(i-14:0/0:0); catalyst: Glycerol-3-phosphate acyltransferase
3. LysoPA(i-14:0/0:0) + Isododecanoyl-CoA => PA(i-14:0/i-12:0) + Coenzyme A; catalyst: 1-Acyl-sn-glycerol-3-phosphate acyltransferase epsilon
4. Cytidine triphosphate + PA(i-14:0/i-12:0) => Pyrophosphate + CDP-DG(i-14:0/i-12:0); catalyst: Phosphatidate cytidylyltransferase 2
5. CDP-DG(i-14:0/i-12:0) + Glycerol 3-phosphate => PGP(i-14:0/i-12:0) + Cytidine monophosphate; catalyst: CDP-diacylglycerol--glycerol-3-phosphate 3-phosphatidyltransferase, mitochondrial

## Proteins
Glycerol-3-phosphate dehydrogenase [NAD(+)], cytoplasmic (GPD1, Q5EA88); Glycerol-3-phosphate dehydrogenase [NAD(+)], cytoplasmic (GPD1, Q2HJE6); Phosphatidate cytidylyltransferase 2 (CDS2, A0JNC1); CDP-diacylglycerol--glycerol-3-phosphate 3-phosphatidyltransferase, mitochondrial (PGS1, Q2KJ28); Glycerol-3-phosphate acyltransferase; 1-Acyl-sn-glycerol-3-phosphate acyltransferase epsilon; Phosphatidylglycerophosphatase and protein-tyrosine phosphatase 1; Cardiolipin synthase

## Genes in the diagram
GPAM, AGPAT4, PTPMT1, CRLS1

## Metabolites
CDP-DG(a-13:0/i-13:0); CDP-DG(i-14:0/i-12:0); Coenzyme A; Cytidine monophosphate; Cytidine triphosphate; Dihydroxyacetone phosphate; Glycerol 3-phosphate; Hydrogen Ion; Isododecanoyl-CoA; Isotetradecanoyl-CoA; LysoPA(i-14:0/0:0); NAD; NADH; PA(i-14:0/i-12:0); PG(16:0/16:0); PGP(i-14:0/i-12:0); Phosphate; Pyrophosphate; Water

## References
PMID 16305752, PMID 16276094, PMID 19393038